A KEGG organism pathway
Organism: Janthinobacterium sp. LM6 (Prokaryotes > Bacteria > Betaproteobacteria > Janthinobacterium)
Projected from a reference pathway through KEGG orthologs, so not all of it need apply to this organism.

Reaction sequence 1 (genes listed for only part of it)
Step 1: Tetrahydrofolate <=> 5,10-Methylenetetrahydrofolate. 5,10-Methylenetetrahydrofolate + Glycine + H2O <=> Tetrahydrofolate + L-Serine (R00945, EC 2.1.2.1). Catalysed by glycine hydroxymethyltransferase: glyA (BZG29_08930).
Step 2: 5,10-Methylenetetrahydrofolate <=> 5,10-Methenyltetrahydrofolate. 5,10-Methylenetetrahydrofolate + NADP+ <=> 5,10-Methenyltetrahydrofolate + NADPH (R01220, EC 1.5.1.5). Catalysed by methylenetetrahydrofolate dehydrogenase (NADP+) / methenyltetrahydrofolate cyclohydrolase: BZG29_23575.
Step 3: 5,10-Methenyltetrahydrofolate <=> 10-Formyltetrahydrofolate. 5,10-Methenyltetrahydrofolate + H2O <=> 10-Formyltetrahydrofolate + H+ (R01655, EC 3.5.4.9). Catalysed by methylenetetrahydrofolate dehydrogenase (NADP+) / methenyltetrahydrofolate cyclohydrolase: BZG29_23575.
Step 4: 10-Formyltetrahydrofolate <=> Tetrahydrofolate. Reaction R00943. No gene is listed for this step.

Further reactions
  5-Methyltetrahydrofolate <=> Tetrahydrofolate. 5-Methyltetrahydrofolate + L-Homocysteine <=> Tetrahydrofolate + L-Methionine (R00946, EC 2.1.1.13). Catalysed by 5-methyltetrahydrofolate--homocysteine methyltransferase: BZG29_04820.
  Tetrahydrofolate <=> 5,10-Methylenetetrahydrofolate. [Protein]-S8-aminomethyldihydrolipoyllysine + Tetrahydrofolate <=> Dihydrolipoylprotein + 5,10-Methylenetetrahydrofolate + Ammonia (R04125, EC 2.1.2.10). Catalysed by glycine cleavage system T protein (aminomethyltransferase): BZG29_13090.
  5,10-Methylenetetrahydrofolate <=> Dihydrofolate. dUMP + 5,10-Methylenetetrahydrofolate <=> Dihydrofolate + dTMP (R02101, EC 2.1.1.45). Catalysed by thymidylate synthase: BZG29_17375.
  Dihydrofolate <=> Tetrahydrofolate. Tetrahydrofolate + NAD+ <=> Dihydrofolate + NADH + H+ (R00936, EC 1.5.1.3). Catalysed by dihydrofolate reductase: BZG29_17410.
  Dihydrofolate <=> Tetrahydrofolate. Tetrahydrofolate + NADP+ <=> Dihydrofolate + NADPH + H+ (R00939, EC 1.5.1.3). Catalysed by dihydrofolate reductase: BZG29_17410.
  5,10-Methylenetetrahydrofolate => 5-Methyltetrahydrofolate. 5-Methyltetrahydrofolate + NAD+ <=> 5,10-Methylenetetrahydrofolate + NADH + H+ (R07168, EC 1.5.1.54). Catalysed by methylenetetrahydrofolate reductase (NADH): BZG29_01390, BZG29_02790.
  5,10-Methenyltetrahydrofolate => Folinic acid. Folinic acid <=> 5,10-Methenyltetrahydrofolate + H2O (R02300, EC 2.1.2.10). Catalysed by glycine cleavage system T protein (aminomethyltransferase): BZG29_13090.
  Folinic acid => 5,10-Methenyltetrahydrofolate. ATP + Folinic acid + H+ <=> ADP + Orthophosphate + 5,10-Methenyltetrahydrofolate (R02301, EC 6.3.3.2). Catalysed by 5-formyltetrahydrofolate cyclo-ligase: BZG29_02795.
  5,10-Methenyltetrahydrofolate => Tetrahydrofolate. 5'-Phosphoribosylglycinamide + 5,10-Methenyltetrahydrofolate + H2O <=> 5'-Phosphoribosyl-N-formylglycinamide + Tetrahydrofolate (R04326, EC 2.1.2.2). Catalysed by phosphoribosylglycinamide formyltransferase 1: BZG29_23455.
  10-Formyltetrahydrofolate => Tetrahydrofolate. 10-Formyltetrahydrofolate + H2O <=> Formate + Tetrahydrofolate (R00944, EC 3.5.1.10). Catalysed by formyltetrahydrofolate deformylase: BZG29_09830.
  10-Formyltetrahydrofolate => Tetrahydrofolate. L-Methionyl-tRNA + 10-Formyltetrahydrofolate <=> Tetrahydrofolate + N-Formylmethionyl-tRNA (R03940, EC 2.1.2.9). Catalysed by methionyl-tRNA formyltransferase: BZG29_04830, BZG29_21770.
  10-Formyltetrahydrofolate <=> Tetrahydrofolate. 10-Formyltetrahydrofolate + 5'-Phosphoribosylglycinamide <=> Tetrahydrofolate + 5'-Phosphoribosyl-N-formylglycinamide (R04325, EC 2.1.2.2). Catalysed by phosphoribosylglycinamide formyltransferase 1: BZG29_23455.
  10-Formyltetrahydrofolate <=> Tetrahydrofolate. 10-Formyltetrahydrofolate + 1-(5'-Phosphoribosyl)-5-amino-4-imidazolecarboxamide <=> Tetrahydrofolate + 1-(5'-Phosphoribosyl)-5-formamido-4-imidazolecarboxamide (R04560, EC 2.1.2.3). Catalysed by phosphoribosylaminoimidazolecarboxamide formyltransferase / IMP cyclohydrolase: BZG29_04990.
  Folate => Tetrahydrofolate. Tetrahydrofolate + 2 NAD+ <=> Folate + 2 NADH + 2 H+ (R00937, EC 1.5.1.3). Catalysed by dihydrofolate reductase: BZG29_17410.
  Folate => Tetrahydrofolate. Tetrahydrofolate + 2 NADP+ <=> Folate + 2 NADPH + 2 H+ (R00940, EC 1.5.1.3). Catalysed by dihydrofolate reductase: BZG29_17410.
  Folate <=> Dihydrofolate. Dihydrofolate + NAD+ <=> Folate + NADH + H+ (R02235, EC 1.5.1.3). Catalysed by dihydrofolate reductase: BZG29_17410.
  Folate <=> Dihydrofolate. Dihydrofolate + NADP+ <=> Folate + NADPH + H+ (R02236, EC 1.5.1.3). Catalysed by dihydrofolate reductase: BZG29_17410.

The pathway described above: One carbon pool by folate - Janthinobacterium sp. LM6
KEGG pathway jal00670
Class: Metabolism > Metabolism of cofactors and vitamins

Modules complete in this genome
  Tetrahydrofolate biosynthesis, GTP => THF (M00126)
  Methionine degradation (M00035)
  Cysteine biosynthesis, homocysteine + serine => cysteine (M00338)
  Glycine cleavage system (M00621)
